HS_578T (SysBioChalmers/EnzymeConstrained_humanModels): Glycosphingolipid biosynthesis-globo series
Organism: Homo sapiens
10 reactions and 13 genes.

- globotriaosylceramide + UDP-N-acetyl-D-galactosamine -> globoside + H+ + UDP in the lysosome. Globotriaosylceramide 3-Beta-N-Acetylgalactosaminyltransferase (EC 2.4.1.79), encoded by B3GALNT1.
- LacCer pool + UDP-galactose -> globotriaosylceramide + H+ + UDP in the cytosol. HMR_0801 (EC 2.4.1.228), encoded by A4GALT.
- globotriaosylceramide + H2O -> galactose + LacCer pool in the cytosol. Alpha-Galactosidase (EC 3.2.1.22), encoded by GLA.
- globotriaosylceramide + UDP-N-acetyl-D-galactosamine -> globoside + H+ + UDP in the cytosol. Globotriaosylceramide 3-Beta-N-Acetylgalactosaminyltransferase (EC 2.4.1.79), encoded by B3GALNT1.
- globoside + H2O -> globotriaosylceramide + N-acetylgalactosamine in the cytosol. Beta-N-Acetylhexosaminidase (EC 3.2.1.52), encoded by HEXB or HEXD or HEXA.
- globoside + UDP-galactose -> galactosylgloboside + H+ + UDP in the cytosol. HMR 0809 (EC 2.4.1.-), encoded by B3GALT5.
- CMP-N-acetylneuraminate + galactosylgloboside -> CMP + monosialylgalactosylgloboside in the cytosol. Beta-Galactoside Alpha-2, 3-Sialyltransferase (EC 2.4.99.4), encoded by ST3GAL1 or ST3GAL4 or ST3GAL2.
- monosialylgalactosylgloboside + UDP-N-acetyl-D-galactosamine -> H+ + UDP + V3(NeuAc)2-Gb5Cer in the cytosol. Alpha-N-Acetylneuraminate Alpha-2, 8-Sialyltransferase (EC 2.4.99.8), encoded by ST8SIA1.
- globoside + UDP-N-acetyl-D-galactosamine -> H+ + IV3GalNAca-Gb4Cer + UDP in the cytosol. Globoside Alpha-N-Acetylgalactosaminyltransferase (EC 2.4.1.88), encoded by GBGT1.
- H2O + IV3GalNAca-Gb4Cer -> globoside + N-acetylgalactosamine in the cytosol. Alpha-N-Acetylgalactosaminidase (EC 3.2.1.49), encoded by NAGA.